Glycerophospholipid metabolism in Salmonella enterica subsp enterica serovar Paratyphi B str SPB7 (part 1 of 2)
Subsystem of AGORA2 Salmonella enterica subsp enterica serovar Paratyphi B str SPB7, a genome-scale metabolic model of Salmonella enterica subsp enterica serovar Paratyphi B str SPB7, version 2.01. It holds 203 reactions and 67 genes.

1. CDPcholine:1-alkenyl-2-acylglycerol cholinephosphotransferase
   1-Alkenyl-2-acylglycerol + CDPcholine ⇌ Choline plasmalogen + CMP + proton  (cytosol)
   Genes: WP_000040000.1

2. Acetyl-CoA:1-alkyl-sn-glycero-3-phosphate 2-O-acetyltransferase
   1-alkyl-sn-glycerol 3-phosphate(1-) + Acetyl-CoA + proton ⇌ 2-Acetyl-1-alkyl-sn-glycero-3-phosphate + Coenzyme A  (cytosol)
   Genes: WP_001263889.1 or SPAB_RS08325

3. 14-methyl-hexa-decanoyl-ACP[acyl-carrier-protein] transferase, EC 2.3.1.180
   14-methyl-hexa-decanoyl-ACP + Coenzyme A ⇌ acyl carrier protein + fa12coa,Anteiso-C17:0 CoA Anteisoheptadecanoyl-CoA  (cytosol)
   Genes: SPAB_RS09480

4. 2-methylbutanoyl-CoA[acyl-carrier-protein] transferase, EC 2.3.1.180
   2-methylbutanoyl-CoA(4-) + acyl carrier protein ⇌ 2-methylbutanoyl-ACP,2-methylbutyryl-ACP + Coenzyme A  (cytosol)
   Genes: SPAB_RS09480

5. 12-methyl-tetra-decanoyl-ACP[acyl-carrier-protein] transferase, EC 2.3.1.180
   12-methyl-tetra-decanoyl-ACP + Coenzyme A ⇌ acyl carrier protein + fa4coa,Anteiso-C15:0 CoA Anteisopentadecanoyl-CoA  (cytosol)
   Genes: SPAB_RS09480

6. 2-methylpropionyl-CoA[acyl-carrier-protein] transferase, EC 2.3.1.180
   acyl carrier protein + isobutyryl-CoA(4-) ⇌ 2-methylpropionyl-ACP,isobutyryl-ACP + Coenzyme A  (cytosol)
   Genes: SPAB_RS09480

7. 14-methyl-pentadecanoyl-ACP[acyl-carrier-protein] transferase, EC 2.3.1.180
   14-methyl-pentadecanoyl-ACP + Coenzyme A ⇌ acyl carrier protein + fa6coa,Iso-C16:0 CoA Isohexadecanoyl-CoA  (cytosol)
   Genes: SPAB_RS09480

8. 15-methyl-hexa-decanoyl-ACP[acyl-carrier-protein] transferase, EC 2.3.1.180
   15-methyl-hexa-decanoyl-ACP + Coenzyme A ⇌ acyl carrier protein + fa11coa, Iso-C17:0 CoA Isoheptadecanoyl-CoA  (cytosol)
   Genes: SPAB_RS09480

9. 13-methyl-tetra-decanoyl-ACP[acyl-carrier-protein] transferase, EC 2.3.1.180
   13-methyl-tetra-decanoyl-ACP + Coenzyme A ⇌ acyl carrier protein + fa3coa,Iso-C15:0 CoA Isopentadecanoyl-CoA  (cytosol)
   Genes: SPAB_RS09480

10. 12-methyl-tridecanoyl-ACP[acyl-carrier-protein] transferase, EC 2.3.1.180
   12-methyl-tridecanoyl-ACP + Coenzyme A ⇌ acyl carrier protein + fa1coa,Iso-C14:0 CoA Isotetradecanoyl-CoA  (cytosol)
   Genes: SPAB_RS09480

11. 3-methylbutanoyl-CoA[acyl-carrier-protein] transferase, EC 2.3.1.180
   acyl carrier protein + Isovaleryl-CoA ⇌ 3-methylbutanoyl-ACP,isovaleryl-ACP + Coenzyme A  (cytosol)
   Genes: SPAB_RS09480

12. hexadecanoyl-ACP[acyl-carrier-protein] transferase, EC 2.3.1.180
   Coenzyme A + Palmitoyl-ACP (n-C16:0ACP) ⇌ acyl carrier protein + Palmitoyl-CoA (n-C16:0CoA)  (cytosol)
   Genes: SPAB_RS09480

13. stearyl-ACP[acyl-carrier-protein] transferase, EC 2.3.1.180
   Coenzyme A + Octadecanoyl-ACP (n-C18:0ACP) ⇌ acyl carrier protein + Stearoyl-CoA (n-C18:0CoA)  (cytosol)
   Genes: SPAB_RS09480

14. tetradecanoyl-ACP[acyl-carrier-protein] transferase, EC 2.3.1.180
   Coenzyme A + Myristoyl-ACP (n-C14:0ACP) ⇌ acyl carrier protein + Tetradecanoyl-CoA (n-C14:0CoA)  (cytosol)
   Genes: SPAB_RS09480

15. myristoyl-1-acylglycerol-3-phosphate O-acyltransferase, EC 2.3.1.51
   1-tetradecanoyl-sn-glycerol 3-phosphate + Tetradecanoyl-CoA (n-C14:0CoA) → Coenzyme A + 1,2-ditetradecanoyl-sn-glycerol 3-phosphate  (cytosol)
   Genes: SPAB_RS16085 or WP_000965730.1

16. CDP-diacylglycerol synthetase (n-C14:0), EC 2.7.7.41
   CTP + proton + 1,2-ditetradecanoyl-sn-glycerol 3-phosphate → CDP-1,2-ditetradecanoylglycerol + Diphosphate  (cytosol)
   Genes: SPAB_RS01150 or WP_000922419.1

17. CDP-Diacylglycerol pyrophostatase (n-C14:0), EC 3.6.1.26
   CDP-1,2-ditetradecanoylglycerol + Water → CMP + 2 proton + 1,2-ditetradecanoyl-sn-glycerol 3-phosphate  (cytosol)
   Genes: WP_000750767.1 or SPAB_RS20495

18. Phosphatidylglycerol synthase (n-C14:0), EC 2.7.8.5
   CDP-1,2-ditetradecanoylglycerol + Glycerol 3-phosphate → CMP + proton + Phosphatidylglycerophosphate (ditetradecanoyl, n-C14:0)  (cytosol)
   Genes: SPAB_RS05025 or WP_001160192.1

19. phosphatidylglycerol phosphate phosphatase (n-C14:0), EC 3.1.3.27
   Water + Phosphatidylglycerophosphate (ditetradecanoyl, n-C14:0) → Phosphatidylglycerol (ditetradecanoyl, n-C14:0) + hydrogenphosphate  (cytosol)
   Genes: (WP_000154063.1 or SPAB_RS12920) or (SPAB_RS06260 or WP_000948651.1)

20. myristoyl-cardiolipin synthase, EC 2.7.8.-
   2 Phosphatidylglycerol (ditetradecanoyl, n-C14:0) ⇌ cardiolipin (tetratetradecanoyl, n-C14:0) + Glycerol  (cytosol)
   Genes: SPAB_RS10980 or SPAB_RS06115

21. palmitoyl-cardiolipin synthase, EC 2.7.8.-
   2 Phosphatidylglycerol (dihexadecanoyl, n-C16:0) ⇌ cardiolipin (tetrahexadecanoyl, n-C16:0) + Glycerol  (cytosol)
   Genes: SPAB_RS06115 or SPAB_RS10980

22. stearoyl-cardiolipin synthase, EC 2.7.8.-
   2 Phosphatidylglycerol (dioctadecanoyl, n-C18:0) ⇌ cardiolipin (tetraoctadecanoyl, n-C18:0) + Glycerol  (cytosol)
   Genes: SPAB_RS10980 or SPAB_RS06115

23. anteisopentadecanoyl-cardiolipin synthase, EC 2.7.8.-
   2 Phosphatidylglycerol (12-methyl-tetradecanoyl, anteiso-C15) ⇌ cardiolipin (12-methyl-tetradecanoyl, anteiso-C15) + Glycerol  (cytosol)
   Genes: SPAB_RS06115 or SPAB_RS10980

24. anteisoheptadecanoyl-cardiolipin synthase, EC 2.7.8.-
   2 Phosphatidylglycerol (14-methyl-hexadecanoyl, anteiso-C17) ⇌ cardiolipin (14-methyl-hexadecanoyl, anteiso-C17) + Glycerol  (cytosol)
   Genes: SPAB_RS10980 or SPAB_RS06115

25. isotetradecanoyl-cardiolipin synthase, EC 2.7.8.-
   2 Phosphatidylglycerol (12-methyltridecanoyl, iso-C14) ⇌ cardiolipin (12-methyl-tridecanoyl, iso-C14) + Glycerol  (cytosol)
   Genes: SPAB_RS10980 or SPAB_RS06115

26. isopentadecanoyl-cardiolipin synthase, EC 2.7.8.-
   2 Phosphatidylglycerol (13-methyltetradecanoyl, iso-C15) ⇌ cardiolipin (13-methyl-tetradecanoyl, iso-C15) + Glycerol  (cytosol)
   Genes: SPAB_RS06115 or SPAB_RS10980

27. isohexadecanoyl-cardiolipin synthase, EC 2.7.8.-
   2 Phosphatidylglycerol (14-methylpentadecanoyl, iso-C16) ⇌ cardiolipin (14-methyl-pentadecanoyl, iso-C16) + Glycerol  (cytosol)
   Genes: SPAB_RS10980 or SPAB_RS06115

28. isoheptadecanoyl-cardiolipin synthase, EC 2.7.8.-
   2 Phosphatidylglycerol (15-methyl-hexadecanoyl, iso-C17) ⇌ cardiolipin (15-methyl-hexadecanoyl, iso-C17) + Glycerol  (cytosol)
   Genes: SPAB_RS10980 or SPAB_RS06115

29. Glycerol dehydrogenase, EC 1.1.1.6
   Glycerol + Nicotinamide adenine dinucleotide → glycerone + proton + Nicotinamide adenine dinucleotide - reduced  (cytosol)
   Genes: (SPAB_RS17840 or WP_000374032.1 or WP_000258841.1 or SPAB_RS12060 or SPAB_RS20715) or (SPAB_RS17840 or WP_000374032.1 or SPAB_RS12060 or WP_000258841.1 or SPAB_RS20715)

30. Glycerol Kinase, EC 2.7.1.30
   ATP + Glycerol → ADP + Glycerol 3-phosphate + proton  (cytosol)
   Genes: WP_000136809.1 or SPAB_RS20600

31. glycerol-3-phosphate acyltransferase (C12:0), EC 2.3.1.15
   Dodecanoyl-ACP (n-C12:0ACP) + Glycerol 3-phosphate → 1-acyl-sn-glycerol 3-phosphate(2-) + acyl carrier protein  (cytosol)
   Genes: (SPAB_RS21250 or WP_001272784.1) or (SPAB_RS09490 and SPAB_RS16255)

32. 1-tetradecanoyl-sn-glycerol 3-phosphate O-acyltransferase (n-C12:0), EC 2.3.1.51
   1-acyl-sn-glycerol 3-phosphate(2-) + Dodecanoyl-ACP (n-C12:0ACP) → acyl carrier protein + 1,2-didodecanoyl-sn-glycerol 3-phosphate  (cytosol)
   Genes: WP_000965730.1 or SPAB_RS16085

33. CDP-diacylglycerol synthetase (n-C12:0), EC 2.7.7.41
   CTP + proton + 1,2-didodecanoyl-sn-glycerol 3-phosphate → CDP-1,2-didodecanoylglycerol + Diphosphate  (cytosol)
   Genes: SPAB_RS01150 or WP_000922419.1

34. CDP-Diacylglycerol pyrophostatase (n-C12:0), EC 3.6.1.26
   CDP-1,2-didodecanoylglycerol + Water → CMP + 2 proton + 1,2-didodecanoyl-sn-glycerol 3-phosphate  (cytosol)
   Genes: SPAB_RS20495 or WP_000750767.1

35. Phosphatidylglycerol synthase (n-C12:0), EC 2.7.8.5
   CDP-1,2-didodecanoylglycerol + Glycerol 3-phosphate → CMP + proton + Phosphatidylglycerophosphate (didodecanoyl, n-C12:0)  (cytosol)
   Genes: WP_001160192.1 or SPAB_RS05025

36. phosphatidylglycerol phosphate phosphatase (n-C14:0), EC 3.1.3.27
   Water + Phosphatidylglycerophosphate (didodecanoyl, n-C12:0) → Phosphatidylglycerol (didodecanoyl, n-C12:0) + hydrogenphosphate  (cytosol)
   Genes: (SPAB_RS12920 or WP_000154063.1) or (SPAB_RS06260 or WP_000948651.1)

37. Phosphatidylserine syntase (n-C12:0), EC 2.7.8.8
   CDP-1,2-didodecanoylglycerol + L-serine → CMP + proton + phosphatidylserine (didodecanoyl, n-C12:0)  (cytosol)
   Genes: SPAB_RS01320

38. Phosphatidylserine decarboxylase (n-C12:0), EC 4.1.1.65
   proton + phosphatidylserine (didodecanoyl, n-C12:0) → Carbon dioxide + phosphatidylethanolamine (didodecanoyl, n-C12:0)  (cytosol)
   Genes: SPAB_RS22350

39. Lysophospholipase L1 (2-acylglycerophosphotidate, n-C12:0), EC 3.1.1.5
   1-acyl-sn-glycerol 3-phosphate(2-) + Water → laurate + Glycerol 3-phosphate + proton  (cytosol)
   Genes: SPAB_RS19985 or WP_000487685.1

40. glycerol-3-phosphate acyltransferase (C14:0), EC 2.3.1.15
   Glycerol 3-phosphate + Myristoyl-ACP (n-C14:0ACP) → 1-tetradecanoyl-sn-glycerol 3-phosphate + acyl carrier protein  (cytosol)
   Genes: (WP_001272784.1 or SPAB_RS21250) or (SPAB_RS09490 and SPAB_RS16255)

41. 1-tetradecanoyl-sn-glycerol 3-phosphate O-acyltransferase (n-C14:0), EC 2.3.1.51
   1-tetradecanoyl-sn-glycerol 3-phosphate + Myristoyl-ACP (n-C14:0ACP) → acyl carrier protein + 1,2-ditetradecanoyl-sn-glycerol 3-phosphate  (cytosol)
   Genes: SPAB_RS16085 or WP_000965730.1

42. Lysophospholipase L1 (2-acylglycerophosphotidate, n-C14:0), EC 3.1.1.5
   1-tetradecanoyl-sn-glycerol 3-phosphate + Water → Glycerol 3-phosphate + proton + tetradecanoate (n-C14:0)  (cytosol)
   Genes: WP_000487685.1 or SPAB_RS19985

43. glycerol-3-phosphate acyltransferase (C14:1), EC 2.3.1.15
   Glycerol 3-phosphate + cis-tetradec-7-enoyl-[acyl-carrier protein] (n-C14:1) → 1-tetradec-7-enoyl-sn-glycerol 3-phosphate + acyl carrier protein  (cytosol)
   Genes: (SPAB_RS21250 or WP_001272784.1) or (SPAB_RS16255 and SPAB_RS09490)

44. 1-tetradec-7-enoyl-sn-glycerol 3-phosphate O-acyltransferase (n-C14:1), EC 2.3.1.51
   1-tetradec-7-enoyl-sn-glycerol 3-phosphate + cis-tetradec-7-enoyl-[acyl-carrier protein] (n-C14:1) → acyl carrier protein + 1,2-ditetradec-7-enoyl-sn-glycerol 3-phosphate  (cytosol)
   Genes: SPAB_RS16085 or WP_000965730.1

45. CDP-diacylglycerol synthetase (n-C14:1), EC 2.7.7.41
   CTP + proton + 1,2-ditetradec-7-enoyl-sn-glycerol 3-phosphate → CDP-1,2-ditetradec-7-enoylglycerol + Diphosphate  (cytosol)
   Genes: WP_000922419.1 or SPAB_RS01150

46. CDP-Diacylglycerol pyrophostatase (n-C14:1), EC 3.6.1.26
   CDP-1,2-ditetradec-7-enoylglycerol + Water → CMP + 2 proton + 1,2-ditetradec-7-enoyl-sn-glycerol 3-phosphate  (cytosol)
   Genes: WP_000750767.1 or SPAB_RS20495

47. Phosphatidylglycerol synthase (n-C14:1), EC 2.7.8.5
   CDP-1,2-ditetradec-7-enoylglycerol + Glycerol 3-phosphate → CMP + proton + Phosphatidylglycerophosphate (ditetradec-7-enoyl, n-C14:1)  (cytosol)
   Genes: SPAB_RS05025 or WP_001160192.1

48. phosphatidylglycerol phosphate phosphatase (n-C14:1), EC 3.1.3.27
   Water + Phosphatidylglycerophosphate (ditetradec-7-enoyl, n-C14:1) → Phosphatidylglycerol (ditetradec-7-enoyl, n-C14:1) + hydrogenphosphate  (cytosol)
   Genes: (WP_000154063.1 or SPAB_RS12920) or (WP_000948651.1 or SPAB_RS06260)

49. Phosphatidylserine syntase (n-C14:1), EC 2.7.8.8
   CDP-1,2-ditetradec-7-enoylglycerol + L-serine → CMP + proton + phosphatidylserine (ditetradec-7-enoyl, n-C14:1)  (cytosol)
   Genes: SPAB_RS01320

50. Phosphatidylserine decarboxylase (n-C14:1), EC 4.1.1.65
   proton + phosphatidylserine (ditetradec-7-enoyl, n-C14:1) → Carbon dioxide + phosphatidylethanolamine (ditetradec-7-enoyl, n-C14:1)  (cytosol)
   Genes: SPAB_RS22350

51. Lysophospholipase L1 (2-acylglycerophosphotidate, n-C14:1), EC 3.1.1.5
   1-tetradec-7-enoyl-sn-glycerol 3-phosphate + Water → Glycerol 3-phosphate + proton + tetradecenoate (n-C14:1)  (cytosol)
   Genes: WP_000487685.1 or SPAB_RS19985

52. glycerol-3-phosphate acyltransferase (C16:0), EC 2.3.1.15
   Glycerol 3-phosphate + Palmitoyl-ACP (n-C16:0ACP) → 1-hexadecanoyl-sn-glycerol 3-phosphate + acyl carrier protein  (cytosol)
   Genes: (SPAB_RS21250 or WP_001272784.1) or (SPAB_RS09490 and SPAB_RS16255)

53. palmitoyl-1-acylglycerol-3-phosphate O-acyltransferase, EC 2.3.1.51
   1-hexadecanoyl-sn-glycerol 3-phosphate + Palmitoyl-CoA (n-C16:0CoA) → Coenzyme A + 1,2-dihexadecanoyl-sn-glycerol 3-phosphate  (cytosol)
   Genes: WP_000965730.1 or SPAB_RS16085

54. CDP-diacylglycerol synthetase (n-C16:0), EC 2.7.7.41
   CTP + proton + 1,2-dihexadecanoyl-sn-glycerol 3-phosphate → CDP-1,2-dihexadecanoylglycerol + Diphosphate  (cytosol)
   Genes: SPAB_RS01150 or WP_000922419.1

55. CDP-Diacylglycerol pyrophostatase (n-C16:0), EC 3.6.1.26
   CDP-1,2-dihexadecanoylglycerol + Water → CMP + 2 proton + 1,2-dihexadecanoyl-sn-glycerol 3-phosphate  (cytosol)
   Genes: SPAB_RS20495 or WP_000750767.1

56. Phosphatidylglycerol synthase (n-C16:0), EC 2.7.8.5
   CDP-1,2-dihexadecanoylglycerol + Glycerol 3-phosphate → CMP + proton + Phosphatidylglycerophosphate (dihexadecanoyl, n-C16:0)  (cytosol)
   Genes: WP_001160192.1 or SPAB_RS05025

57. phosphatidylglycerol phosphate phosphatase (n-C16:0), EC 3.1.3.27
   Water + Phosphatidylglycerophosphate (dihexadecanoyl, n-C16:0) → Phosphatidylglycerol (dihexadecanoyl, n-C16:0) + hydrogenphosphate  (cytosol)
   Genes: (SPAB_RS12920 or WP_000154063.1) or (SPAB_RS06260 or WP_000948651.1)

58. Phosphatidylserine syntase (n-C16:0), EC 2.7.8.8
   CDP-1,2-dihexadecanoylglycerol + L-serine → CMP + proton + phosphatidylserine (dihexadecanoyl, n-C16:0)  (cytosol)
   Genes: SPAB_RS01320

59. Phosphatidylserine decarboxylase (n-C16:0), EC 4.1.1.65
   proton + phosphatidylserine (dihexadecanoyl, n-C16:0) → Carbon dioxide + phosphatidylethanolamine (dihexadecanoyl, n-C16:0)  (cytosol)
   Genes: SPAB_RS22350

60. 1-hexadecanoyl-sn-glycerol 3-phosphate O-acyltransferase (n-C16:0), EC 2.3.1.51
   1-hexadecanoyl-sn-glycerol 3-phosphate + Palmitoyl-ACP (n-C16:0ACP) → acyl carrier protein + 1,2-dihexadecanoyl-sn-glycerol 3-phosphate  (cytosol)
   Genes: WP_000965730.1 or SPAB_RS16085

61. Lysophospholipase L1 (2-acylglycerophosphotidate, n-C16:0), EC 3.1.1.5
   1-hexadecanoyl-sn-glycerol 3-phosphate + Water → Glycerol 3-phosphate + proton + Hexadecanoate (n-C16:0)  (cytosol)
   Genes: SPAB_RS19985 or WP_000487685.1

62. glycerol-3-phosphate acyltransferase (C16:1), EC 2.3.1.15
   Glycerol 3-phosphate + cis-hexadec-9-enoyl-[acyl-carrier protein] (n-C16:1) → 1-hexadec-9-enoyl-sn-glycerol 3-phosphate + acyl carrier protein  (cytosol)
   Genes: (WP_001272784.1 or SPAB_RS21250) or (SPAB_RS16255 and SPAB_RS09490)

63. 1-hexadec-7-enoyl-sn-glycerol 3-phosphate O-acyltransferase (n-C16:1), EC 2.3.1.51
   1-hexadec-9-enoyl-sn-glycerol 3-phosphate + cis-hexadec-9-enoyl-[acyl-carrier protein] (n-C16:1) → acyl carrier protein + 1,2-dihexadec-9-enoyl-sn-glycerol 3-phosphate  (cytosol)
   Genes: WP_000965730.1 or SPAB_RS16085

64. CDP-diacylglycerol synthetase (n-C16:1), EC 2.7.7.41
   CTP + proton + 1,2-dihexadec-9-enoyl-sn-glycerol 3-phosphate → CDP-1,2-dihexadec-9-enoylglycerol + Diphosphate  (cytosol)
   Genes: SPAB_RS01150 or WP_000922419.1

65. CDP-Diacylglycerol pyrophostatase (n-C16:1), EC 3.6.1.26
   CDP-1,2-dihexadec-9-enoylglycerol + Water → CMP + 2 proton + 1,2-dihexadec-9-enoyl-sn-glycerol 3-phosphate  (cytosol)
   Genes: SPAB_RS20495 or WP_000750767.1

66. Phosphatidylglycerol synthase (n-C16:1), EC 2.7.8.5
   CDP-1,2-dihexadec-9-enoylglycerol + Glycerol 3-phosphate → CMP + proton + Phosphatidylglycerophosphate (dihexadec-9-enoyl, n-C16:1)  (cytosol)
   Genes: WP_001160192.1 or SPAB_RS05025

67. phosphatidylglycerol phosphate phosphatase (n-C16:1), EC 3.1.3.27
   Water + Phosphatidylglycerophosphate (dihexadec-9-enoyl, n-C16:1) → Phosphatidylglycerol (dihexadec-9-enoyl, n-C16:1) + hydrogenphosphate  (cytosol)
   Genes: (SPAB_RS12920 or WP_000154063.1) or (WP_000948651.1 or SPAB_RS06260)

68. Phosphatidylserine syntase (n-C16:1), EC 2.7.8.8
   CDP-1,2-dihexadec-9-enoylglycerol + L-serine → CMP + proton + phosphatidylserine (dihexadec-9-enoyl, n-C16:1)  (cytosol)
   Genes: SPAB_RS01320

69. Phosphatidylserine decarboxylase (n-C16:1), EC 4.1.1.65
   proton + phosphatidylserine (dihexadec-9-enoyl, n-C16:1) → Carbon dioxide + phosphatidylethanolamine (dihexadec-9enoyl, n-C16:1)  (cytosol)
   Genes: SPAB_RS22350

70. Lysophospholipase L1 (2-acylglycerophosphotidate, n-C16:1), EC 3.1.1.5
   1-hexadec-9-enoyl-sn-glycerol 3-phosphate + Water → Glycerol 3-phosphate + proton + Hexadecenoate (n-C16:1)  (cytosol)
   Genes: SPAB_RS19985 or WP_000487685.1

71. glycerol-3-phosphate acyltransferase (C18:0), EC 2.3.1.15
   Glycerol 3-phosphate + Octadecanoyl-ACP (n-C18:0ACP) → 1-octadecanoyl-sn-glycerol 3-phosphate + acyl carrier protein  (cytosol)
   Genes: (WP_001272784.1 or SPAB_RS21250) or (SPAB_RS16255 and SPAB_RS09490)

72. stearoyl-1-acylglycerol-3-phosphate O-acyltransferase, EC 2.3.1.51
   1-octadecanoyl-sn-glycerol 3-phosphate + Stearoyl-CoA (n-C18:0CoA) → Coenzyme A + 1,2-dioctadecanoyl-sn-glycerol 3-phosphate  (cytosol)
   Genes: WP_000965730.1 or SPAB_RS16085

73. CDP-diacylglycerol synthetase (n-C18:0), EC 2.7.7.41
   CTP + proton + 1,2-dioctadecanoyl-sn-glycerol 3-phosphate → CDP-1,2-dioctadecanoylglycerol + Diphosphate  (cytosol)
   Genes: SPAB_RS01150 or WP_000922419.1

74. CDP-Diacylglycerol pyrophostatase (n-C18:0), EC 3.6.1.26
   CDP-1,2-dioctadecanoylglycerol + Water → CMP + 2 proton + 1,2-dioctadecanoyl-sn-glycerol 3-phosphate  (cytosol)
   Genes: SPAB_RS20495 or WP_000750767.1

75. Phosphatidylglycerol synthase (n-C18:0), EC 2.7.8.5
   CDP-1,2-dioctadecanoylglycerol + Glycerol 3-phosphate → CMP + proton + Phosphatidylglycerophosphate (dioctadecanoyl, n-C18:0)  (cytosol)
   Genes: SPAB_RS05025 or WP_001160192.1

76. phosphatidylglycerol phosphate phosphatase (n-C18:0), EC 3.1.3.27
   Water + Phosphatidylglycerophosphate (dioctadecanoyl, n-C18:0) → Phosphatidylglycerol (dioctadecanoyl, n-C18:0) + hydrogenphosphate  (cytosol)
   Genes: (WP_000154063.1 or SPAB_RS12920) or (SPAB_RS06260 or WP_000948651.1)

77. Phosphatidylserine syntase (n-C18:0), EC 2.7.8.8
   CDP-1,2-dioctadecanoylglycerol + L-serine → CMP + proton + phosphatidylserine (dioctadecanoyl, n-C18:0)  (cytosol)
   Genes: SPAB_RS01320

78. Phosphatidylserine decarboxylase (n-C18:0), EC 4.1.1.65
   proton + phosphatidylserine (dioctadecanoyl, n-C18:0) → Carbon dioxide + phosphatidylethanolamine (dioctadecanoyl, n-C18:0)  (cytosol)
   Genes: SPAB_RS22350

79. 1-octadecanoyl-sn-glycerol 3-phosphate O-acyltransferase (n-C18:0), EC 2.3.1.51
   1-octadecanoyl-sn-glycerol 3-phosphate + Octadecanoyl-ACP (n-C18:0ACP) → acyl carrier protein + 1,2-dioctadecanoyl-sn-glycerol 3-phosphate  (cytosol)
   Genes: SPAB_RS16085 or WP_000965730.1

80. Lysophospholipase L1 (2-acylglycerophosphotidate, n-C18:0), EC 3.1.1.5
   1-octadecanoyl-sn-glycerol 3-phosphate + Water → Glycerol 3-phosphate + proton + octadecanoate (n-C18:0)  (cytosol)
   Genes: WP_000487685.1 or SPAB_RS19985

81. glycerol-3-phosphate acyltransferase (C18:1), EC 2.3.1.15
   Glycerol 3-phosphate + cis-octadec-11-enoyl-[acyl-carrier protein] (n-C18:1) → 1-octadec-11-enoyl-sn-glycerol 3-phosphate + acyl carrier protein  (cytosol)
   Genes: (SPAB_RS21250 or WP_001272784.1) or (SPAB_RS09490 and SPAB_RS16255)

82. 1-octadec-7-enoyl-sn-glycerol 3-phosphate O-acyltransferase (n-C18:1), EC 2.3.1.51
   1-octadec-11-enoyl-sn-glycerol 3-phosphate + cis-octadec-11-enoyl-[acyl-carrier protein] (n-C18:1) → acyl carrier protein + 1,2-dioctadec-11-enoyl-sn-glycerol 3-phosphate  (cytosol)
   Genes: WP_000965730.1 or SPAB_RS16085

83. CDP-diacylglycerol synthetase (n-C18:1), EC 2.7.7.41
   CTP + proton + 1,2-dioctadec-11-enoyl-sn-glycerol 3-phosphate → CDP-1,2-dioctadec-11-enoylglycerol + Diphosphate  (cytosol)
   Genes: SPAB_RS01150 or WP_000922419.1

84. CDP-Diacylglycerol pyrophostatase (n-C18:1), EC 3.6.1.26
   CDP-1,2-dioctadec-11-enoylglycerol + Water → CMP + 2 proton + 1,2-dioctadec-11-enoyl-sn-glycerol 3-phosphate  (cytosol)
   Genes: WP_000750767.1 or SPAB_RS20495

85. Phosphatidylglycerol synthase (n-C18:1), EC 2.7.8.5
   CDP-1,2-dioctadec-11-enoylglycerol + Glycerol 3-phosphate → CMP + proton + Phosphatidylglycerophosphate (dioctadec-11-enoyl, n-C18:1)  (cytosol)
   Genes: WP_001160192.1 or SPAB_RS05025

86. phosphatidylglycerol phosphate phosphatase (n-C18:1), EC 3.1.3.27
   Water + Phosphatidylglycerophosphate (dioctadec-11-enoyl, n-C18:1) → Phosphatidylglycerol (dioctadec-11-enoyl, n-C18:1) + hydrogenphosphate  (cytosol)
   Genes: (WP_000154063.1 or SPAB_RS12920) or (SPAB_RS06260 or WP_000948651.1)

87. Phosphatidylserine syntase (n-C18:1), EC 2.7.8.8
   CDP-1,2-dioctadec-11-enoylglycerol + L-serine → CMP + proton + phosphatidylserine (dioctadec-11-enoyl, n-C18:1)  (cytosol)
   Genes: SPAB_RS01320

88. Phosphatidylserine decarboxylase (n-C18:1), EC 4.1.1.65
   proton + phosphatidylserine (dioctadec-11-enoyl, n-C18:1) → Carbon dioxide + phosphatidylethanolamine (dioctadec-11-enoyl, n-C18:1)  (cytosol)
   Genes: SPAB_RS22350

89. Lysophospholipase L1 (2-acylglycerophosphotidate, n-C18:1), EC 3.1.1.5
   1-octadec-11-enoyl-sn-glycerol 3-phosphate + Water → Glycerol 3-phosphate + proton + octadecenoate (n-C18:1)  (cytosol)
   Genes: SPAB_RS19985 or WP_000487685.1

90. anteisopentadecanoyl-glycerol-3-phosphate O-acyltransferase, EC 2.3.1.15
   fa4coa,Anteiso-C15:0 CoA Anteisopentadecanoyl-CoA + Glycerol 3-phosphate + proton → 1-anteisopentadecanoyl-sn-glycerol 3-phosphate (12-methyl-tetradecanoyl, anteiso-C15) + Coenzyme A  (cytosol)
   Genes: (SPAB_RS21250 or WP_001272784.1) or (SPAB_RS09490 and SPAB_RS16255)

91. anteisopentadecanoyl-1-acylglycerol-3-phosphate O-acyltransferase, EC 2.3.1.51
   1-anteisopentadecanoyl-sn-glycerol 3-phosphate (12-methyl-tetradecanoyl, anteiso-C15) + fa4coa,Anteiso-C15:0 CoA Anteisopentadecanoyl-CoA → Coenzyme A + proton + 1,2-dianteisopentadecanoyl-sn-glycerol 3-phosphate (12-methyl-tetradecanoyl, anteiso-C15)  (cytosol)
   Genes: SPAB_RS16085 or WP_000965730.1

92. anteisopentadecanoyl-phosphatidate cytidylyltransferase, EC 2.7.7.41
   CTP + proton + 1,2-dianteisopentadecanoyl-sn-glycerol 3-phosphate (12-methyl-tetradecanoyl, anteiso-C15) → CDP-1,2-dianteisopentadecanoylglycerol (12-methyl-tetradecanoyl, anteiso-C15) + Diphosphate  (cytosol)
   Genes: WP_000922419.1 or SPAB_RS01150

93. anteisopentadecanoyl-CDPdiacylglycerolsn-glycerol-3-phosphate 3-phosphatidyltransferase, EC 2.7.8.5
   CDP-1,2-dianteisopentadecanoylglycerol (12-methyl-tetradecanoyl, anteiso-C15) + Glycerol 3-phosphate → CMP + proton + Phosphatidylglycerophosphate (12-methyl-tetradecanoyl, anteiso-C15)  (cytosol)
   Genes: SPAB_RS05025 or WP_001160192.1

94. anteisopentadecanoyl-Phosphatidylglycerophosphate phosphohydrolase, EC 3.1.3.27
   Water + Phosphatidylglycerophosphate (12-methyl-tetradecanoyl, anteiso-C15) → Phosphatidylglycerol (12-methyl-tetradecanoyl, anteiso-C15) + hydrogenphosphate  (cytosol)
   Genes: (WP_000154063.1 or SPAB_RS12920) or (SPAB_RS06260 or WP_000948651.1)

95. anteisopentadecanoyl-CDPdiacylglycerol-serine O-phosphatidyltransferase, EC 2.7.8.8
   CDP-1,2-dianteisopentadecanoylglycerol (12-methyl-tetradecanoyl, anteiso-C15) + L-serine → CMP + proton + Phosphatidylserine (12-methyl-tetradecanoyl, anteiso-C15)  (cytosol)
   Genes: SPAB_RS01320

96. anteisopentadecanoyl-phosphatidylserine decarboxylase, EC 4.1.1.65
   proton + Phosphatidylserine (12-methyl-tetradecanoyl, anteiso-C15) → Carbon dioxide + Phosphatidylethanolamine (12-methyl-tetradecanoyl, anteiso-C15)  (cytosol)
   Genes: SPAB_RS22350

97. anteisoheptadecanoyl-glycerol-3-phosphate O-acyltransferase, EC 2.3.1.15
   fa12coa,Anteiso-C17:0 CoA Anteisoheptadecanoyl-CoA + Glycerol 3-phosphate → 1-anteisoheptadecanoyl-sn-glycerol 3-phosphate (14-methyl-hexadecanoyl, anteiso-C17) + Coenzyme A  (cytosol)
   Genes: (WP_001272784.1 or SPAB_RS21250) or (SPAB_RS16255 and SPAB_RS09490)

98. anteisoheptadecanoyl-1-acylglycerol-3-phosphate O-acyltransferase, EC 2.3.1.51
   1-anteisoheptadecanoyl-sn-glycerol 3-phosphate (14-methyl-hexadecanoyl, anteiso-C17) + fa12coa,Anteiso-C17:0 CoA Anteisoheptadecanoyl-CoA → Coenzyme A + 1,2-dianteisoheptadecanoyl-sn-glycerol 3-phosphate (14-methyl-hexadecanoyl, anteiso-C17)  (cytosol)
   Genes: SPAB_RS16085 or WP_000965730.1

99. anteisoheptadecanoyl-phosphatidate cytidylyltransferase, EC 2.7.7.41
   CTP + proton + 1,2-dianteisoheptadecanoyl-sn-glycerol 3-phosphate (14-methyl-hexadecanoyl, anteiso-C17) → CDP-1,2-dianteisoheptadecanoylglycerol (14-methyl-hexadecanoyl, anteiso-C17) + Diphosphate  (cytosol)
   Genes: WP_000922419.1 or SPAB_RS01150

100. anteisoheptadecanoyl-CDPdiacylglycerolsn-glycerol-3-phosphate 3-phosphatidyltransferase, EC 2.7.8.5
   CDP-1,2-dianteisoheptadecanoylglycerol (14-methyl-hexadecanoyl, anteiso-C17) + Glycerol 3-phosphate → CMP + proton + Phosphatidylglycerophosphate (14-methyl-hexadecanoyl, anteiso-C17)  (cytosol)
   Genes: WP_001160192.1 or SPAB_RS05025

101. anteisoheptadecanoyl-Phosphatidylglycerophosphate phosphohydrolase, EC 3.1.3.27
   Water + Phosphatidylglycerophosphate (14-methyl-hexadecanoyl, anteiso-C17) → Phosphatidylglycerol (14-methyl-hexadecanoyl, anteiso-C17) + hydrogenphosphate  (cytosol)
   Genes: (WP_000154063.1 or SPAB_RS12920) or (SPAB_RS06260 or WP_000948651.1)

102. anteisoheptadecanoyl-CDPdiacylglycerol-serine O-phosphatidyltransferase, EC 2.7.8.8
   CDP-1,2-dianteisoheptadecanoylglycerol (14-methyl-hexadecanoyl, anteiso-C17) + L-serine → CMP + proton + Phosphatidylserine (14-methyl-hexadecanoyl, anteiso-C17)  (cytosol)
   Genes: SPAB_RS01320

103. anteisoheptadecanoyl-phosphatidylserine decarboxylase, EC 4.1.1.65
   proton + Phosphatidylserine (14-methyl-hexadecanoyl, anteiso-C17) → Carbon dioxide + Phosphatidylethanolamine (14-methyl-hexadecanoyl, anteiso-C17)  (cytosol)
   Genes: SPAB_RS22350